Fatty acid activation in an organism or community that the file does not name
Subsystem of 459_or_mb1_mdr_rdr_dp_mb2_lib_bz_fix (JorgeAEP/JorgeEspejel_MasterThesis), a genome-scale metabolic model of an organism or community that the file does not name. It holds 5 reactions and 2 genes.
The model file names no subsystems; reactions are grouped by the subsystem or pathway that their identifiers have in BiGG, VMH, KEGG or MetaCyc, so a group may be only a fragment of its pathway.

- ATP + CoA + Hexadecanoate (n-C16:0) => AMP + Palmitoyl-CoA (n-C16:0CoA) + Diphosphate in the cytosol. Fatty acid  CoA ligase  hexadecanoate (EC 6.2.1.3), encoded by FOINLA_03483 or FOINLA_07297. Rhea 30751, 30752; KEGG R01280; MetaNetX MNXR99153.
- ATP + CoA + Hexadecenoate (n-C16:1) => AMP + Hexadecenoyl-CoA (n-C16:1CoA) + Diphosphate in the cytosol. Fatty acid  CoA ligase  hexadecenoate, encoded by FOINLA_03483 or FOINLA_07297. MetaNetX MNXR99156.
- ATP + CoA + Octadecenoate (n-C18:1) => AMP + Octadecenoyl-CoA (n-C18:1CoA) + Diphosphate in the cytosol. Fatty acid  CoA ligase  octadecenoate, encoded by FOINLA_03483 or FOINLA_07297. MetaNetX MNXR99168.
- ATP + CoA + Vaccenic acid => AMP + Diphosphate + Vaccenyl coenzyme A in the cytosol. Fatty-acid--CoA ligase, no gene assigned. MetaNetX MNXR99170.
- ATP + CoA + Linoleic acid (all cis C18:2) n-6 => AMP + Linoleic coenzyme A + Diphosphate in the cytosol. Linoleic acid:CoA ligase (AMP-forming) (EC 6.2.1.3), no gene assigned. Rhea 33651, 33652; MetaNetX MNXR99175.

Genes: FOINLA_03483, FOINLA_07297